Murein Biosynthesis in an organism or community that the file does not name
Subsystem of SRR9205796.asm1 (Gibbons-Lab/2021_microbiome_course_data), a genome-scale metabolic model of an organism or community that the file does not name. It holds 11 reactions and 8 genes.
The model file names no subsystems; reactions are grouped by the subsystem or pathway that their identifiers have in BiGG, VMH, KEGG or MetaCyc, so a group may be only a fragment of its pathway.

1. Murein D,D-carboxypeptidase (murein5p3p) (periplasm), EC 3.4.16.4
   H2O + Two linked disacharide pentapeptide and tripeptide murein units (uncrosslinked, middle of chain) => D-Alanine + Two linked disacharide tetrapeptide and tripeptide murein units (uncrosslinked, middle of chain)  (periplasm)
   Genes: k141_117_28

2. Murein polymerizing transglycosylase
   2 Undecaprenyl-diphospho-N-acetylmuramoyl-(N-acetylglucosamine)-L-ala-D-glu-meso-2,6-diaminopimeloyl-D-ala-D-ala [cytosol] => 2 H+ [cytosol] + Two linked disacharide pentapeptide murein units (uncrosslinked, middle of chain) [periplasm] + 2 Undecaprenyl diphosphate [cytosol]
   Genes: k141_55_24 or k141_57_103 or k141_99_65 or (k141_55_24 and k141_57_103) or (k141_55_24 and k141_67_77) or (k141_55_24 and k141_99_65)

3. Murein crosslinking transpeptidase 1A:(A2pm->D-ala) (periplasm)
   Two linked disacharide pentapeptide murein units (uncrosslinked, middle of chain) => D-Alanine + Two disacharide linked murein units, pentapeptide crosslinked tetrapeptide (A2pm->D-ala) (middle of chain)  (periplasm)
   Genes: k141_55_19 or k141_79_9 or k141_99_65 or (k141_79_9 and k141_99_65)

4. Murein D,D-carboxypeptidase (murein5px4p) (periplasm), EC 3.4.16.4
   H2O + Two disacharide linked murein units, pentapeptide crosslinked tetrapeptide (A2pm->D-ala) (middle of chain) => D-Alanine + Two disacharide linked murein units, tetrapeptide corsslinked tetrapeptide (A2pm->D-ala) (middle of chain)  (periplasm)
   Genes: k141_117_28

5. Murein crosslinking transpeptidase 1B:(A2pm->A2pm) (periplasm)
   Two linked disacharide pentapeptide murein units (uncrosslinked, middle of chain) => D-Alanyl-D-alanine + Two disacharide linked murein units, pentapeptide corsslinked tripeptide (A2pm->A2pm) (middle of chain)  (periplasm)
   Genes: k141_79_9 or k141_99_65

6. Murein L,D-carboxypeptidase (murein5px3p) (periplasm), EC 3.4.17.13
   H2O + Two disacharide linked murein units, pentapeptide corsslinked tripeptide (A2pm->A2pm) (middle of chain) => D-Alanyl-D-alanine + Two disacharide linked murein units, tripeptide crosslinked tripeptide (A2pm->A2pm) (middle of chain)  (periplasm)

7. Murein D,D-carboxypeptidase (murein5p5p) (periplasm), EC 3.4.16.4
   H2O + Two linked disacharide pentapeptide murein units (uncrosslinked, middle of chain) => D-Alanine + Two linked disacharide pentapeptide and tetrapeptide murein units (uncrosslinked, middle of chain)  (periplasm)
   Genes: k141_117_28

8. Murein D,D-carboxypeptidase (murein5p4p) (periplasm), EC 3.4.16.4
   H2O + Two linked disacharide pentapeptide and tetrapeptide murein units (uncrosslinked, middle of chain) => D-Alanine + Two linked disacharide tetrapeptide murein units (uncrosslinked, middle of chain)  (periplasm)
   Genes: k141_117_28

9. Murein polymerizing transglycosylase 2 (three linked units)
   Two linked disacharide pentapeptide murein units (uncrosslinked, middle of chain) [periplasm] + Undecaprenyl-diphospho-N-acetylmuramoyl-(N-acetylglucosamine)-L-ala-D-glu-meso-2,6-diaminopimeloyl-D-ala-D-ala [cytosol] => H+ [cytosol] + Three linked disacharide pentapeptide murein units (uncrosslinked, middle of chain) [periplasm] + Undecaprenyl diphosphate [cytosol]
   Genes: k141_41_49 or k141_55_24 or k141_57_103 or k141_99_65 or (k141_55_24 and k141_57_103) or (k141_55_24 and k141_67_77) or (k141_55_24 and k141_99_65)

10. Murein crosslinking transpeptidase 1A:(A2pm->D-ala) (periplasm)
   Three linked disacharide pentapeptide murein units (uncrosslinked, middle of chain) => 2 D-Alanine + Three disacharide linked murein units (pentapeptide crosslinked tetrapeptide (A2pm->D-ala) tetrapeptide corsslinked tetrapeptide (A2pm->D-ala)) (middle of chain)  (periplasm)
   Genes: k141_55_19 or k141_79_9 or k141_99_65 or (k141_79_9 and k141_99_65)

11. Murein D,D-carboxypeptidase (murein5px4px4p) (periplasm), EC 3.4.16.4
   H2O + Three disacharide linked murein units (pentapeptide crosslinked tetrapeptide (A2pm->D-ala) tetrapeptide corsslinked tetrapeptide (A2pm->D-ala)) (middle of chain) => D-Alanine + Three disacharide linked murein units (tetrapeptide crosslinked tetrapeptide (A2pm->D-ala) & tetrapeptide corsslinked tetrapeptide (A2pm->D-ala)) (middle of chain)  (periplasm)
   Genes: k141_117_28